Psychrobacter_sp__S18_bc14__testmultiplegenomes_RAST_fbamodel_SEED_model (TheMEMOLab/SalmonMicrobialGenomeAtlas_SMGA): Phenylalanine, tyrosine and tryptophan biosynthesis
Organism: Psychrobacter sp.
19 reactions and 25 genes.
The model file names no subsystems; reactions are grouped by the subsystem or pathway that their identifiers have in BiGG, VMH, KEGG or MetaCyc, so a group may be only a fragment of its pathway.

- ATP + Shikimate => ADP + H+ + 3-phosphoshikimate in the cytosol_0. ATP:shikimate 3-phosphotransferase (EC 2.7.1.71), encoded by Psychrobacter_sp._S18_bc14__testmultiplegenomes.RAST.CDS.1878.
- Phosphoenolpyruvate + 3-phosphoshikimate <=> Phosphate + 5-O--1-Carboxyvinyl-3-phosphoshikimate in the cytosol_0. Phosphoenolpyruvate 3 phosphoshikimate 5 O 1 carboxyvinyl transferase (EC 2.5.1.19), encoded by (Psychrobacter_sp._S18_bc14__testmultiplegenomes.RAST.CDS.745 or Psychrobacter_sp._S18_bc14__testmultiplegenomes.RAST.CDS.744) or (Psychrobacter_sp._S18_bc14__testmultiplegenomes.RAST.CDS.745 or Psychrobacter_sp._S18_bc14__testmultiplegenomes.RAST.CDS.744).
- 5-O--1-Carboxyvinyl-3-phosphoshikimate => Phosphate + Chorismate in the cytosol_0. 5 O 1 Carboxyvinyl 3 phosphoshikimate phosphate lyase chorismate forming (EC 4.2.3.5), encoded by Psychrobacter_sp._S18_bc14__testmultiplegenomes.RAST.CDS.1210 or Psychrobacter_sp._S18_bc14__testmultiplegenomes.RAST.CDS.1211.
- L-Glutamine + Chorismate => Pyruvate + L-Glutamate + H+ + Anthranilate in the cytosol_0. Chorismate pyruvate-lyase (amino-accepting) (EC 4.1.3.27), encoded by (Psychrobacter_sp._S18_bc14__testmultiplegenomes.RAST.CDS.1531 or Psychrobacter_sp._S18_bc14__testmultiplegenomes.RAST.CDS.2990) and (Psychrobacter_sp._S18_bc14__testmultiplegenomes.RAST.CDS.1532 or Psychrobacter_sp._S18_bc14__testmultiplegenomes.RAST.CDS.484).
- Anthranilate + PRPP => PPi + H+ + N-5-phosphoribosyl-anthranilate in the cytosol_0. N 5 Phospho D ribosylanthranilate pyrophosphate phosphoribosyl transferase (EC 2.4.2.18), encoded by Psychrobacter_sp._S18_bc14__testmultiplegenomes.RAST.CDS.483.
- N-5-phosphoribosyl-anthranilate <=> 1-(2-carboxyphenylamino)-1-deoxyribulose 5-phosphate in the cytosol_0. N-(5-Phospho-beta-D-ribosyl)anthranilate ketol-isomerase (EC 5.3.1.24), encoded by Psychrobacter_sp._S18_bc14__testmultiplegenomes.RAST.CDS.3084.
- H+ + 1-(2-carboxyphenylamino)-1-deoxyribulose 5-phosphate => H2O + CO2 + Indoleglycerol phosphate in the cytosol_0. 1 2 Carboxyphenylamino 1 deoxy D ribulose 5 phosphate carboxy lyasecyclizing (EC 4.1.1.48), encoded by Psychrobacter_sp._S18_bc14__testmultiplegenomes.RAST.CDS.482.
- Indoleglycerol phosphate <=> Glyceraldehyde3-phosphate + indol in the cytosol_0. 1S 2R 1 C indol 3 ylglycerol 3 phosphate D glyceraldehyde 3 phosphate lyase (EC 4.1.2.8, 4.2.1.20), encoded by Psychrobacter_sp._S18_bc14__testmultiplegenomes.RAST.CDS.3089 and (Psychrobacter_sp._S18_bc14__testmultiplegenomes.RAST.CDS.3086 or Psychrobacter_sp._S18_bc14__testmultiplegenomes.RAST.CDS.3087 or Psychrobacter_sp._S18_bc14__testmultiplegenomes.RAST.CDS.3085 or Psychrobacter_sp._S18_bc14__testmultiplegenomes.RAST.CDS.3088).
- L-Serine + indol => H2O + L-Tryptophan in the cytosol_0. L serine hydro lyase adding indole L tryptophan forming (EC 4.2.1.122, 4.2.1.20), encoded by (Psychrobacter_sp._S18_bc14__testmultiplegenomes.RAST.CDS.3085 or Psychrobacter_sp._S18_bc14__testmultiplegenomes.RAST.CDS.3087 or Psychrobacter_sp._S18_bc14__testmultiplegenomes.RAST.CDS.3088 or Psychrobacter_sp._S18_bc14__testmultiplegenomes.RAST.CDS.3086) and Psychrobacter_sp._S18_bc14__testmultiplegenomes.RAST.CDS.3089.
- Chorismate => Prephenate in the cytosol_0. Chorismate pyruvatemutase (EC 5.4.99.5), encoded by (Psychrobacter_sp._S18_bc14__testmultiplegenomes.RAST.CDS.748 or Psychrobacter_sp._S18_bc14__testmultiplegenomes.RAST.CDS.747) or (Psychrobacter_sp._S18_bc14__testmultiplegenomes.RAST.CDS.748 or Psychrobacter_sp._S18_bc14__testmultiplegenomes.RAST.CDS.747).
- NAD + Prephenate => NADH + CO2 + p-hydroxyphenylpyruvate in the cytosol_0. Prephenate:NAD+ oxidoreductase(decarboxylating) (EC 1.3.1.12), encoded by (Psychrobacter_sp._S18_bc14__testmultiplegenomes.RAST.CDS.745 or Psychrobacter_sp._S18_bc14__testmultiplegenomes.RAST.CDS.744) or (Psychrobacter_sp._S18_bc14__testmultiplegenomes.RAST.CDS.745 or Psychrobacter_sp._S18_bc14__testmultiplegenomes.RAST.CDS.744).
- NADP + Prephenate => NADPH + CO2 + p-hydroxyphenylpyruvate in the cytosol_0. Prephenate:NADP+ oxidoreductase(decarboxylating) (EC 1.3.1.13), encoded by Psychrobacter_sp._S18_bc14__testmultiplegenomes.RAST.CDS.745 or Psychrobacter_sp._S18_bc14__testmultiplegenomes.RAST.CDS.744.
- H+ + Prephenate => H2O + CO2 + Phenylpyruvate in the cytosol_0. prephenate hydro lyase decarboxylating phenylpyruvate forming (EC 4.2.1.51, 4.2.1.91), encoded by (Psychrobacter_sp._S18_bc14__testmultiplegenomes.RAST.CDS.747 or Psychrobacter_sp._S18_bc14__testmultiplegenomes.RAST.CDS.748) or (Psychrobacter_sp._S18_bc14__testmultiplegenomes.RAST.CDS.747 or Psychrobacter_sp._S18_bc14__testmultiplegenomes.RAST.CDS.748).
- NH3 + Chorismate => H2O + Pyruvate + H+ + Anthranilate in the cytosol_0. chorismate pyruvate lyase amino accepting anthranilate forming (EC 4.1.3.27), encoded by (Psychrobacter_sp._S18_bc14__testmultiplegenomes.RAST.CDS.1531 or Psychrobacter_sp._S18_bc14__testmultiplegenomes.RAST.CDS.2990) and (Psychrobacter_sp._S18_bc14__testmultiplegenomes.RAST.CDS.484 or Psychrobacter_sp._S18_bc14__testmultiplegenomes.RAST.CDS.1532).
- NADP + Shikimate <=> NADPH + H+ + 3-Dehydroshikimate in the cytosol_0. Shikimate NADP plus 3 oxidoreductase (EC 1.1.1.25, 1.1.1.282), encoded by Psychrobacter_sp._S18_bc14__testmultiplegenomes.RAST.CDS.2579 or Psychrobacter_sp._S18_bc14__testmultiplegenomes.RAST.CDS.2578.
- H2O + Phosphoenolpyruvate + D-Erythrose4-phosphate => Phosphate + DAHP in the cytosol_0. Phosphoenolpyruvate D erythrose 4 phosphate C 1 carboxyvinyltransferase phosphate hydrolysing 2 carboxy 2 oxoethyl forming (EC 2.5.1.54, 4.1.2.15), encoded by Psychrobacter_sp._S18_bc14__testmultiplegenomes.RAST.CDS.387.
- DAHP => Phosphate + 5-Dehydroquinate in the cytosol_0. 2 Dehydro 3 deoxy D arabino heptonate 7 phosphate phosphate lyase cyclyzing (EC 4.2.3.4), encoded by Psychrobacter_sp._S18_bc14__testmultiplegenomes.RAST.CDS.1876 or Psychrobacter_sp._S18_bc14__testmultiplegenomes.RAST.CDS.1877.
- 5-Dehydroquinate => H2O + 3-Dehydroshikimate in the cytosol_0. 3-Dehydroquinate hydro-lyase (EC 4.2.1.10), encoded by Psychrobacter_sp._S18_bc14__testmultiplegenomes.RAST.CDS.433.
- NAD + Pretyrosine => NADH + CO2 + L-Tyrosine in the cytosol_0. L-arogenate:NAD+ oxidoreductase (EC 1.3.1.43, 1.3.1.79), encoded by Psychrobacter_sp._S18_bc14__testmultiplegenomes.RAST.CDS.745 or Psychrobacter_sp._S18_bc14__testmultiplegenomes.RAST.CDS.744.

Genes: Psychrobacter_sp._S18_bc14__testmultiplegenomes.RAST.CDS.3089, Psychrobacter_sp._S18_bc14__testmultiplegenomes.RAST.CDS.3086, Psychrobacter_sp._S18_bc14__testmultiplegenomes.RAST.CDS.3087, Psychrobacter_sp._S18_bc14__testmultiplegenomes.RAST.CDS.3085, Psychrobacter_sp._S18_bc14__testmultiplegenomes.RAST.CDS.3088, Psychrobacter_sp._S18_bc14__testmultiplegenomes.RAST.CDS.1878, Psychrobacter_sp._S18_bc14__testmultiplegenomes.RAST.CDS.745, Psychrobacter_sp._S18_bc14__testmultiplegenomes.RAST.CDS.744, Psychrobacter_sp._S18_bc14__testmultiplegenomes.RAST.CDS.1876, Psychrobacter_sp._S18_bc14__testmultiplegenomes.RAST.CDS.1877, Psychrobacter_sp._S18_bc14__testmultiplegenomes.RAST.CDS.1531, Psychrobacter_sp._S18_bc14__testmultiplegenomes.RAST.CDS.2990, Psychrobacter_sp._S18_bc14__testmultiplegenomes.RAST.CDS.1532, Psychrobacter_sp._S18_bc14__testmultiplegenomes.RAST.CDS.484, Psychrobacter_sp._S18_bc14__testmultiplegenomes.RAST.CDS.748, Psychrobacter_sp._S18_bc14__testmultiplegenomes.RAST.CDS.747, Psychrobacter_sp._S18_bc14__testmultiplegenomes.RAST.CDS.2579, Psychrobacter_sp._S18_bc14__testmultiplegenomes.RAST.CDS.2578, Psychrobacter_sp._S18_bc14__testmultiplegenomes.RAST.CDS.1210, Psychrobacter_sp._S18_bc14__testmultiplegenomes.RAST.CDS.1211, Psychrobacter_sp._S18_bc14__testmultiplegenomes.RAST.CDS.3084, Psychrobacter_sp._S18_bc14__testmultiplegenomes.RAST.CDS.483, Psychrobacter_sp._S18_bc14__testmultiplegenomes.RAST.CDS.433, Psychrobacter_sp._S18_bc14__testmultiplegenomes.RAST.CDS.387, Psychrobacter_sp._S18_bc14__testmultiplegenomes.RAST.CDS.482